One subsystem of ModelinRefCondition_pre6a (SystemsBioinformatics/cbmpy), a genome-scale metabolic model of an organism or community that the file does not name: 40 reactions.
The model file names no subsystems; reactions are grouped by the subsystem or pathway that their identifiers have in BiGG, VMH, KEGG or MetaCyc, so a group may be only a fragment of its pathway.

1. nicotinate-nucleotide adenylyltransferase reversible, EC 2.7.7.1, 2.7.7.18
   ATP + H+ + Nicotinate D-ribonucleotide <=> Diphosphate + Deamino-NAD+  (cytosol)

2. 5'-nucleotidase (AMP), EC 3.1.3.5
   H2O + AMP => Phosphate + Adenosine  (cytosol)

3. purine-nucleoside phosphorylase (Adenosine), EC 2.4.2.1
   Phosphate + Adenosine <=> Adenine + alpha-D-Ribose 1-phosphate  (cytosol)

4. adenine phosphoribosyltransferase, EC 2.4.2.7, 2.4.2.8
   Adenine + 5-Phospho-alpha-D-ribose 1-diphosphate => Diphosphate + AMP  (cytosol)

5. ribonucleoside-diphosphate reductase (UDP), EC 1.17.4.1
   UDP + Reduced thioredoxin => H2O + dUDP + Oxidized thioredoxin  (cytosol)

6. nucleoside-diphosphate kinase (ATP_dUDP), EC 2.7.4.6
   ATP + dUDP <=> ADP + dUTP  (cytosol)

7. uridylate kinase (dUMP), EC 2.7.4.13, 2.7.4.4, 2.7.4.9
   ATP + dUMP <=> ADP + dUDP  (cytosol)

8. thymidylate synthase, EC 2.1.1.45
   5,10-Methylenetetrahydrofolate + dUMP => 7,8-Dihydrofolate + dTMP  (cytosol)

9. dTMP kinase, EC 2.7.4.12, 2.7.4.13, 2.7.4.9
   ATP + dTMP <=> ADP + dTDP  (cytosol)

10. nucleoside-diphosphate kinase (ATP_dTDP), EC 2.7.4.6
   ATP + dTDP <=> ADP + dTTP  (cytosol)

11. nucleoside-diphosphate kinase (ATP_UDP), EC 2.7.4.6
   ATP + UDP <=> ADP + UTP  (cytosol)

12. Nucleoside triphosphate pyrophosphorylase (utp), EC 3.6.1.8, 3.6.1.9
   H2O + UTP => H+ + Diphosphate + UMP  (cytosol)

13. UMP kinase, EC 2.7.4.14, 2.7.4.22, 2.7.4.4
   ATP + UMP <=> ADP + UDP  (cytosol)

14. nucleoside-diphosphate kinase (ATP_GDP), EC 2.7.4.6
   ATP + GDP <=> ADP + GTP  (cytosol)

15. pyruvate kinase(3), EC 2.7.1.40
   H+ + GDP + Phosphoenolpyruvate => GTP + Pyruvate  (cytosol)

16. pyruvate kinase(2), EC 2.7.1.40
   H+ + Phosphoenolpyruvate + UDP => Pyruvate + UTP  (cytosol)

17. guanylate cyclase, EC 4.6.1.1, 4.6.1.2
   GTP => Diphosphate + 3',5'-Cyclic GMP  (cytosol)

18. ADPribose diphosphatase, EC 3.6.1.13
   H2O + ADPribose => 2 H+ + AMP + alpha-D-Ribose 5-phosphate  (cytosol)

19. thymidine kinase (ATP_thymidine), EC 2.7.1.145, 2.7.1.21
   ATP + Thymidine => ADP + H+ + dTMP  (cytosol)

20. Nucleoside triphosphate pyrophosphorylase (itp), EC 3.6.1.-, 3.6.1.8, 3.6.1.9
   ITP + H2O => IMP + Diphosphate + H+  (cytosol)

21. ribonucleoside-diphosphate reductase (GDP), EC 1.17.4.1
   GDP + Reduced thioredoxin => H2O + dGDP + Oxidized thioredoxin  (cytosol)

22. nucleoside-diphosphate kinase (ATP_dGDP), EC 2.7.4.6
   ATP + dGDP <=> ADP + dGTP  (cytosol)

23. Nucleoside triphosphate tripolyhydrolase, EC 3.1.5.1
   H2O + dGTP => Inorganic triphosphate + Deoxyguanosine  (cytosol)

24. ribonucleoside-diphosphate reductase (ADP), EC 1.17.4.1
   ADP + Reduced thioredoxin => H2O + dADP + Oxidized thioredoxin  (cytosol)

25. nucleoside-diphosphate kinase (ATP_dADP), EC 2.7.4.6
   ATP + dADP <=> ADP + dATP  (cytosol)

26. cytidylate kinase (CMP), EC 2.7.4.14, 2.7.4.25
   ATP + CMP <=> ADP + CDP  (cytosol)

27. nucleoside-diphosphate kinase (ATP_CDP), EC 2.7.4.6
   ATP + CDP <=> ADP + CTP  (cytosol)

28. Nucleoside triphosphate pyrophosphorylase (ctp), EC 3.6.1.65, 3.6.1.8, 3.6.1.9
   H2O + CTP => H+ + Diphosphate + CMP  (cytosol)

29. pyruvate kinase(4), EC 2.7.1.40
   H+ + CDP + Phosphoenolpyruvate => Pyruvate + CTP  (cytosol)

30. ribonucleoside-diphosphate reductase (CDP), EC 1.17.4.1
   CDP + Reduced thioredoxin => H2O + dCDP + Oxidized thioredoxin  (cytosol)

31. nucleoside-diphosphate kinase (ATP_dCDP), EC 2.7.4.6
   ATP + dCDP <=> ADP + dCTP  (cytosol)

32. dCTP deaminase, EC 3.5.4.13
   H+ + H2O + dCTP => Ammonium + dUTP  (cytosol)

33. 5'-nucleotidase (CMP), EC 3.1.3.5, 3.1.3.91
   H2O + CMP => Phosphate + Cytidine  (cytosol)

34. adenylate kinase, EC 2.7.4.3
   ATP + AMP <=> 2 ADP  (cytosol)

35. Nucleoside triphosphate pyrophosphorylase (gtp), EC 3.6.1.-, 3.6.1.8, 3.6.1.9
   H2O + GTP => H+ + Diphosphate + GMP  (cytosol)

36. guanylate kinase (GMP_ATP), EC 2.7.4.8
   ATP + GMP <=> ADP + GDP  (cytosol)

37. adenylate cyclase, EC 4.6.1.1
   ATP => Diphosphate + 3',5'-Cyclic AMP, Adenosine 3[-,5[-cyclic monophosphate, Cyclic adenylic acid  (cytosol)

38. AMP nucleosidase, EC 3.2.2.4
   H2O + AMP => alpha-D-Ribose 5-phosphate + Adenine  (cytosol)

39. Cytosine deaminase, EC 3.5.4.1
   H+ + H2O + Cytosine => Ammonium + Uracil  (cytosol)

40. uracil phosphoribosyltransferase, EC 2.4.2.9
   5-Phospho-alpha-D-ribose 1-diphosphate + Uracil => Diphosphate + UMP  (cytosol)

Subsystem: Nucleotide Salvage Pathway